EMBL GEMs Clostridium colicanis DSM 13634: Methionine Metabolism
Organism: Clostridium colicanis DSM 13634
17 reactions and 10 genes.
The model file names no subsystems; reactions are grouped by the subsystem or pathway that their identifiers have in BiGG, VMH, KEGG or MetaCyc, so a group may be only a fragment of its pathway.

- Acetyl-CoA + L-Homoserine <=> CoA + O Acetyl L homoserine in the cytosol. Homoserine O trans acetylase (EC 2.3.1.31), encoded by WP_061859239.1.
- Hydrogen sulfide + O Acetyl L homoserine => Acetate + H+ + L-Homocysteine in the cytosol. O acetylhomoserine  thiol  lyase (EC 2.5.1.49), encoded by WP_061859240.1.
- L-Homocysteine + L-Serine => L-Cystathionine + H2O in the cytosol. Cystathionine beta synthase (EC 4.2.1.22), no gene assigned.
- L-Cystathionine + H2O => 2-Oxobutanoate + L-Cysteine + Ammonium in the cytosol. Cystathionine g lyase (EC 4.4.1.1), encoded by WP_061857607.1.
- 5-Methyltetrahydrofolate + L-Homocysteine => H+ + L-Methionine + 5,6,7,8-Tetrahydrofolate in the cytosol. Methionine synthase (EC 2.1.1.13), encoded by WP_061858241.1 or WP_082787865.1.
- ATP + H2O + L-Methionine => S-Adenosyl-L-methionine + Phosphate + Diphosphate in the cytosol. Methionine adenosyltransferase (EC 2.5.1.6), encoded by WP_061857984.1.
- S-Adenosyl-L-methionine + Cytosine <=> S-Adenosyl-L-homocysteine + H+ + 5-Methylcytosine in the cytosol. Cytosine 5 methyltransferase (EC 2.1.1.37), no gene assigned.
- S-Adenosyl-L-homocysteine + H2O => Adenine + S-Ribosyl-L-homocysteine in the cytosol. S-adenosylhomocysteine nucleosidase (EC 3.2.2.9), encoded by WP_061857360.1.
- S-Ribosyl-L-homocysteine => 4,5-dihydroxy-2,3-pentanedione + L-Homocysteine in the cytosol. S-ribosylhomocysteine cleavage enzyme (EC 4.4.1.21), encoded by WP_061858240.1.
- 4,5-dihydroxy-2,3-pentanedione => (2R,4S)-2-methyl-2,4-dihydroxydihydrofuran-3-one in the cytosol. 4,5-dihydroxy-2,3-pentanedione cyclization (spontaneous), spontaneous (no gene).
- H2O + (2R,4S)-2-methyl-2,4-dihydroxydihydrofuran-3-one => (2R,4S)-2-methyl-2,3,3,4-tetrahydroxytetrahydrofuran in the cytosol. (2R,4S)-2-methyl-2,3,3,4-tetrahydroxytetrahydrofuran synthesis (spontaneous), spontaneous (no gene).
- H2O + L-Methionine => 2-Oxobutanoate + Ammonium + Methanethiol in the cytosol. Methionine g lyase (EC 4.4.1.11), encoded by WP_061859229.1.
- Hydrogen peroxide + L-Methionine => H2O + L-Methionine Sulfoxide in the cytosol. Methionine oxidation (spontaneous), spontaneous (no gene).
- L-Methionine Sulfoxide + Reduced thioredoxin => H2O + L-Methionine + Oxidized thioredoxin in the cytosol. L-methionine-S-oxide reductase (EC 1.8.4.14), encoded by WP_061857306.1.
- Hydrogen peroxide + L-Methionine => H2O + L-methionine-R-sulfoxide in the cytosol. Methionine oxidation 2 (spontaneous), spontaneous (no gene).
- L-methionine-R-sulfoxide + Reduced thioredoxin => H2O + L-Methionine + Oxidized thioredoxin in the cytosol. L-methionine-R-sulfoxide reductase (EC 1.8.4.14), encoded by WP_061857306.1.
- L-Homoserine + Succinyl-CoA => CoA + O-Succinyl-L-homoserine in the cytosol. Homoserine O-succinyltransferase (EC 2.3.1.46), encoded by WP_061859239.1.